Plant polysaccharide degradation in Bacteroides vulgatus ERR1203951
Subsystem of AGORA2 Bacteroides vulgatus ERR1203951, a genome-scale metabolic model of Bacteroides vulgatus ERR1203951, version 2.01. It holds 8 reactions and 2 genes.

1. arabinotriose arabinosidase, periplasmatic (ARABASE3epp)
   Arabinotriose + 2 H2O -> 3 L-arabinose  (periplasm)

2. Arabinoxylan degradation, gut microbiota specific, periplasmatic (ARABINOXYL_DEGepp)
   Arabinoxylan + 53 H2O -> 18 L-arabinose + 3 D-Galactose + 3 D-glucose + 30 aldehydo-D-xylose  (periplasm)

3. a-galactosidase (melibiose) (GALS3), EC 3.2.1.22
   H2O + Melibiose -> D-Galactose + D-glucose  (cytosol)
   Genes: ERR1203951.contigs.RAST.CDS.3607 or ERR1203951.contigs.RAST.CDS.3616

4. a-galactosidase (stachyose) (STYSGH), EC 3.2.1.22
   H2O + Stachyose <-> D-Galactose + Raffinose  (cytosol)
   Genes: ERR1203951.contigs.RAST.CDS.3607 or ERR1203951.contigs.RAST.CDS.3616

5. Raffinose galactohydrolase (RAFGH), EC 3.2.1.22
   H2O + Raffinose -> D-Galactose + Sucrose  (cytosol)
   Genes: ERR1203951.contigs.RAST.CDS.3607 or ERR1203951.contigs.RAST.CDS.3616

6. sucrose hydrolyzing enzyme (SUCR), EC 3.2.1.26
   H2O + Sucrose -> D-Fructose + D-glucose  (cytosol)

7. Inulin degradation, extracellular, periplasmatic (INULINASEepp)
   25 H2O + Chicory inulin -> 25 D-Fructose + Kestopentaose (4 fru, 1 glc inulin-type fructo-oligosaccharide)  (periplasm)

8. Xylotetraose degradation (XYLOTTR_DEG)
   4 H2O + Xylooligosaccharide, xylotetraose -> 4 aldehydo-D-xylose  (cytosol)